Cecum.out.p_ctg.gfa.seq.fa.len.linear.fa.bin.510 (ParkinsonLab/ChickenGIT_modeling): xanthine and xanthosine salvage
Organism: an organism or community that the file does not name
13 reactions and 3 genes.

1. Adenosine:phosphate alpha-D-ribosyltransferase, EC 2.4.2.1
   Phosphate + Adenosine ⇌ Ribose 1-phosphate + Adenine  (cytosol)
   Genes: sequence_1_320706_321410
   KEGG R01561; MetaNetX MNXR103343

2. Deoxyadenosine:orthophosphate ribosyltransferase, EC 2.4.2.1
   Phosphate + Deoxyadenosine ⇌ Adenine + deoxyribose-1-phosphate  (cytosol)
   Genes: sequence_1_320706_321410
   KEGG R02557; MetaNetX MNXR103344

3. Deoxyguanosine:orthophosphate ribosyltransferase, EC 2.4.2.2, 2.4.2.4
   Phosphate + Deoxyguanosine ⇌ Guanine + deoxyribose-1-phosphate  (cytosol)
   Genes: sequence_1_320706_321410 or sequence_2_20919_22118
   KEGG R01969; MetaNetX MNXR103346

4. GMP:diphosphate 5-phospho-alpha-D-ribosyltransferase, EC 2.4.2.22
   PRPP + Guanine → PPi + H+ + GMP  (cytosol)
   Genes: sequence_1_205523_206095
   KEGG R01229; MetaNetX MNXR100409

5. guanosine:phosphate alpha-D-ribosyltransferase, EC 2.4.2.1
   Phosphate + Guanosine ⇌ Ribose 1-phosphate + Guanine  (cytosol)
   Genes: sequence_1_320706_321410
   KEGG R02147; MetaNetX MNXR103345

6. inosine:phosphate alpha-D-ribosyltransferase, EC 2.4.2.1
   Phosphate + Inosine ⇌ Ribose 1-phosphate + HYXN  (cytosol)
   Genes: sequence_1_320706_321410
   KEGG R01863; MetaNetX MNXR103347

7. Deoxyinosine:orthophosphate ribosyltransferase, EC 2.4.2.2, 2.4.2.4
   Phosphate + Deoxyinosine ⇌ deoxyribose-1-phosphate + HYXN  (cytosol)
   Genes: sequence_1_320706_321410 or sequence_2_20919_22118
   KEGG R02748; MetaNetX MNXR103348

8. deoxyuridine:orthophosphate 2-deoxy-D-ribosyltransferase, EC 2.4.2.2, 2.4.2.4
   Phosphate + Deoxyuridine ⇌ Uracil + deoxyribose-1-phosphate  (cytosol)
   Genes: sequence_1_320706_321410 or sequence_2_20919_22118
   KEGG R02484; MetaNetX MNXR97818

9. purine-nucleoside:phosphate ribosyltransferase, EC 2.4.2.1
   Phosphate + Nebularine ⇌ Ribose 1-phosphate + Purine  (cytosol)
   Genes: sequence_1_320706_321410
   KEGG R08368; MetaNetX MNXR103350

10. N-Ribosylnicotinamide:orthophosphate ribosyltransferase, EC 2.4.2.1
   Phosphate + N-Ribosylnicotinamide → H+ + Ribose 1-phosphate + Nicotinamide  (cytosol)
   Genes: sequence_1_320706_321410
   KEGG R02294; MetaNetX MNXR103048

11. Nicotinate D-ribonucleoside:orthophosphate ribosyltransferase, EC 2.4.2.1
   Phosphate + Nicotinate D-ribonucleoside → H+ + Ribose 1-phosphate + Niacin  (cytosol)
   Genes: sequence_1_320706_321410
   KEGG R02295; MetaNetX MNXR102011

12. Xanthosine:orthophosphate ribosyltransferase, EC 2.4.2.1
   Phosphate + Xanthosine → Ribose 1-phosphate + XAN  (cytosol)
   Genes: sequence_1_320706_321410
   KEGG R02297; MetaNetX MNXR103349

13. XMP:pyrophosphate phosphoribosyltransferase, EC 2.4.2.22
   PRPP + XAN → PPi + H+ + XMP  (cytosol)
   Genes: sequence_1_205523_206095
   KEGG R02142; MetaNetX MNXR105243